The Consensus Genome-Scale Metabolic Model of Yeast (hongzhonglu/digital_cell_course): Pentose and glucuronate interconversions
Organism: Saccharomyces cerevisiae S288C
5 reactions and 1 gene.

- H+ + L-arabinose + NADPH -> L-arabinitol + NADP(+) in the cytoplasm. arabinose reductase (EC 1.1.1.-, 1.1.1.21), encoded by GRE3 [YHR104W].
- L-arabinitol + NAD -> H+ + NADH + L-xylulose in the cytoplasm. L-arabinitol:NAD+ 4-oxidoreductase (L-xylulose-forming) (EC 1.1.1.12), no gene assigned. added after the Biolog update (PR #149); rhea:16381;D-arabinose_C Source | MetaNetX ID curated (PR #220)
- H+ + NADPH + L-xylulose <-> NADP(+) + xylitol in the cytoplasm. Xylitol:NADP+ 4-oxidoreductase (L-xylulose-forming) (EC 1.1.1.10), no gene assigned. added after the Biolog update (PR #149); rhea:17025;D-arabinose_C Source
- D-xylose + H+ + NADPH -> NADP(+) + xylitol in the cytoplasm. xylose reductase (EC 1.1.1.-, 1.1.1.21), encoded by GRE3 [YHR104W].
- NAD + D-arabinitol -> D-xylulose + H+ + NADH in the cytoplasm. D-arabinitol:NAT 4-oxidoreductase (EC 1.1.1.11), no gene assigned. added after the Biolog update (PR #149); rhea:17921;D-arabinose_C Source